S-methyl-5-thio-alpha-D-ribose 1-phosphate degradation I in an organism or community that the file does not name
Subsystem of Oscillatoria-nigro-viridis (paromita98/RECONSTRUCTION-OF-GENOME-SCALE-METABOLIC-MODEL), a genome-scale metabolic model of an organism or community that the file does not name. It holds 6 reactions and 2 genes.

1. 5-Methylthio-5-deoxy-D-ribose-1-phosphate ketol-isomerase, EC 5.3.1.23
   methylthioribose-1-phosphate ⇌ methylthioribulose-1-phosphate  (cytosol)
   Genes: NC_019729_1_1011361_1010303

2. S-Methyl-5-thio-D-ribulose-1-phosphate hydro-lyase, EC 4.2.1.109
   methylthioribulose-1-phosphate → H2O + 2,3-diketo5-methylthio-1-phosphopentane  (cytosol)

3. 2,3-diketo-5-methylthiopentyl-1-phosphate keto---enol-isomerase, EC 5.3.2.5
   2-Hydroxy-3-keto-5-methylthiopentenyl-1-phosphate → 2,3-diketo5-methylthio-1-phosphopentane  (cytosol)

4. 2-hydroxy-5-(methylthio)-3-oxopent-1-enyl phosphate phosphohydrolase, EC 3.1.3.87
   H2O + 2-Hydroxy-3-keto-5-methylthiopentenyl-1-phosphate → Phosphate + 1,2-dihydroxy-3-keto-5-methylthiopentene  (cytosol)
   Genes: NC_019729_1_773833_774438

5. 1,2-dihydroxy-5-(methylthio)pent-1-en-3-one:oxygen oxidoreductase (formate-forming), EC 1.13.11.54
   O2 + 1,2-dihydroxy-3-keto-5-methylthiopentene → 2 H+ + Formate + 4-methylthio 2-oxobutyrate  (cytosol)

6. S-methyl-5-thioribose-1-phosphate isomerase, EC 5.3.1.23
   5-Deoxyribose-1-phosphate ⇌ 5-deoxy-D-ribulose-1-phosphate-c0  (cytosol)
   Genes: NC_019729_1_1011361_1010303

Genes: NC_019729_1_1011361_1010303, NC_019729_1_773833_774438